Model Exported from COBRA Toolbox (hongzhonglu/yeast_GEM_multi_omics_analysis): Ubiquinone and other terpenoid-quinone biosynthesis
Organism: Saccharomyces cerevisiae S288C
5 reactions and 3 genes.

- 3-hexaprenyl-4-hydroxybenzoic acid + 0.5 oxygen => 3-hexaprenyl-4,5-dihydroxybenzoic acid in the cytoplasm. 3-hexaprenyl-4,5-dihydroxybenzoate hydroxylase, encoded by YAH1 or ARH1.
- 4-hydroxybenzoyl-CoA + H2O => 4-hydroxybenzoate + CoA + H+ in the cytoplasm. 4-hydroxybenzoate formation, no gene assigned.
- geranylgeranyl diphosphate + isopentenyl diphosphate => diphosphate + pentaprenyl diphosphate in the cytoplasm. geranylgeranyltranstransferase, no gene assigned.
- chorismate => 4-hydroxybenzoate + pyruvate in the cytoplasm. chorismate pyruvate lyase, no gene assigned.
- H+ + NADPH + 2 quinone <=> NADP(+) + 2 1,4-benzosemiquinone in the cytoplasm. NADPH2:quinone oxidoreductase, encoded by ZTA1. added after new annotation (PR #142)

Genes: YAH1, ARH1, ZTA1